1768.39 (emmamglass/ProbioticsAndWomensHealth): Xylene degradation
Organism: Mycobacterium kansasii
9 reactions and 7 genes.
The model file names no subsystems; reactions are grouped by the subsystem or pathway that their identifiers have in BiGG, VMH, KEGG or MetaCyc, so a group may be only a fragment of its pathway.
The model names genes by KEGG entries, such as mkn:MKAN_22780. These are probably homologs, not this organism's own genes.

1. 4-Methylbenzyl alcohol:NAD+ oxidoreductase (rxn03594_c), EC 1.1.1.90
   4-Tolylcarbinol + NAD <-> p-Tolualdehyde + NADH + H+  (cytosol)
   Genes: mkn:MKAN_22780

2. p-Methylbenzaldehyde:NADP+ oxidoreductase (rxn03601_c), EC 1.2.1.28, 1.2.1.7
   H2O + NADP + p-Tolualdehyde <-> Toluate + NADPH + 2 H+  (cytosol)
   Genes: amyy:YIM_22200

3. rxn03650 (rxn03650_c), EC 1.1.1.90
   2-Methylbenzyl alcohol + NAD <-> o-Tolualdehyde + NADH + H+  (cytosol)
   Genes: mkn:MKAN_22780

4. rxn03934 (rxn03934_c), EC 1.2.1.28, 1.2.1.7
   H2O + NADP + o-Tolualdehyde <-> o-Toluate + NADPH + 2 H+  (cytosol)
   Genes: amyy:YIM_22200

5. Benzyl alcohol dehydrogenase (rxn03649_c), EC 1.1.1.90
   3-methylbenzylalcohol + NAD <-> m-Tolualdehyde + NADH + H+  (cytosol)
   Genes: mkn:MKAN_22780

6. rxn03935 (rxn03935_c), EC 1.2.1.28, 1.2.1.7
   H2O + NADP + m-Tolualdehyde <-> m-toluate + NADPH + 2 H+  (cytosol)
   Genes: amyy:YIM_22200

7. 4-Methylcatechol:oxygen 2,3-oxidoreductase(decyclizing) (rxn03607_c), EC 1.13.11.2
   4-Methylcatechol + O2 -> 2-Hydroxy-5-methyl-cis,cis-muconic semialdehyde + H+  (cytosol)
   Genes: reu:Reut_B5807

8. 2-Hydroxy-5-methyl-cis,cis-muconic-semialdehyde formylhydrolase (rxn04096_c), EC 3.7.1.9
   H2O + 2-Hydroxy-5-methyl-cis,cis-muconic semialdehyde -> 2-Hydroxy-cis-hex-2,4-dienoate + Formate + H+  (cytosol)
   Genes: hch:HCH_03715 or myo:OEM_07480 or pat:Patl_0074 or pmes:FX988_02538

9. 3-Methylcatechol:oxygen 2,3-oxidoreductase(decyclizing) (rxn02861_c), EC 1.13.11.2
   3-Methylcatechol + O2 -> 2-Hydroxy-6-oxo-hept-2,4-dienoate + H+  (cytosol)
   Genes: reu:Reut_B5807

Genes: mkn:MKAN_22780, reu:Reut_B5807, hch:HCH_03715, myo:OEM_07480, pat:Patl_0074, pmes:FX988_02538, amyy:YIM_22200